A KEGG organism pathway
Organism: Pseudobacter ginsenosidimutans (Prokaryotes > Bacteria > Bacteroidota > Pseudobacter) (part 3 of 7)
Projected from a reference pathway through KEGG orthologs, so not all of it need apply to this organism.

## Reaction sequence 36
2) Geranyl diphosphate + Isopentenyl diphosphate <=> trans,trans-Farnesyl diphosphate. Geranyl diphosphate + Isopentenyl diphosphate <=> Diphosphate + trans,trans-Farnesyl diphosphate (R02003, EC 2.5.1.10). Catalysed by geranylgeranyl diphosphate synthase, type II: FSB84_19475.
3) trans,trans-Farnesyl diphosphate + Isopentenyl diphosphate <=> Geranylgeranyl diphosphate. trans,trans-Farnesyl diphosphate + Isopentenyl diphosphate <=> Diphosphate + Geranylgeranyl diphosphate (R02061, EC 2.5.1.29). Catalysed by geranylgeranyl diphosphate synthase, type II: FSB84_19475.

## Reaction sequence 37
1) L-Glutamate <=> L-Glutamyl 5-phosphate. ATP + L-Glutamate <=> ADP + L-Glutamyl 5-phosphate (R00239, EC 2.7.2.11). Catalysed by glutamate 5-kinase: proB (FSB84_02330).
2) L-Glutamyl 5-phosphate <=> L-Glutamate 5-semialdehyde. L-Glutamate 5-semialdehyde + Orthophosphate + NADP+ <=> L-Glutamyl 5-phosphate + NADPH + H+ (R03313, EC 1.2.1.41). Catalysed by glutamate-5-semialdehyde dehydrogenase: FSB84_02325.
3) L-Glutamate 5-semialdehyde <=> (S)-1-Pyrroline-5-carboxylate. L-Glutamate 5-semialdehyde <=> (S)-1-Pyrroline-5-carboxylate + H2O (R03314). Non-enzymatic.
4) (S)-1-Pyrroline-5-carboxylate <=> L-Proline. Reaction R01251 (proC), as in step 3 of reaction sequence 33.

## Reaction sequence 38
1) Pyruvate + Thiamin diphosphate => 2-(alpha-Hydroxyethyl)thiamine diphosphate. Pyruvate + Thiamin diphosphate <=> 2-(alpha-Hydroxyethyl)thiamine diphosphate + CO2 (R00014, EC 1.2.4.1, 2.2.1.6). Catalysed by pyruvate dehydrogenase E1 component subunit alpha: pdhA (FSB84_23770); pyruvate dehydrogenase E1 component subunit beta: FSB84_21630; acetolactate synthase I/II/III large subunit: ilvB; acetolactate synthase I/III small subunit: ilvN.
2) 2-(alpha-Hydroxyethyl)thiamine diphosphate + Enzyme N6-(lipoyl)lysine <=> [Dihydrolipoyllysine-residue acetyltransferase] S-acetyldihydrolipoyllysine + Thiamin diphosphate (R03270, EC 1.2.4.1). Catalysed by pyruvate dehydrogenase E1 component subunit alpha: pdhA; pyruvate dehydrogenase E1 component subunit beta: FSB84_21630.
3) [Dihydrolipoyllysine-residue acetyltransferase] S-acetyldihydrolipoyllysine => Acetyl-CoA + Enzyme N6-(dihydrolipoyl)lysine. Acetyl-CoA + Enzyme N6-(dihydrolipoyl)lysine <=> CoA + [Dihydrolipoyllysine-residue acetyltransferase] S-acetyldihydrolipoyllysine (R02569, EC 2.3.1.12). Catalysed by pyruvate dehydrogenase E2 component (dihydrolipoyllysine-residue acetyltransferase): FSB84_11230.
  Alternative to steps 1-3: Pyruvate <=> Acetyl-CoA. Pyruvate + CoA + NAD+ <=> Acetyl-CoA + CO2 + NADH + H+ (R00209, EC 1.2.1.104). Catalysed by pyruvate dehydrogenase E1 component subunit alpha: pdhA; pyruvate dehydrogenase E1 component subunit beta: FSB84_21630; dihydrolipoyl dehydrogenase: lpdA; pyruvate dehydrogenase E2 component (dihydrolipoyllysine-residue acetyltransferase): FSB84_11230. Alternatively: 2 Reduced ferredoxin + Acetyl-CoA + CO2 + 2 H+ <=> 2 Oxidized ferredoxin + Pyruvate + CoA (R01196, EC 1.2.7.11). Catalysed by 2-oxoglutarate/2-oxoacid ferredoxin oxidoreductase subunit alpha: FSB84_05045; 2-oxoglutarate/2-oxoacid ferredoxin oxidoreductase subunit beta: FSB84_05765.
4) Enzyme N6-(dihydrolipoyl)lysine <=> Enzyme N6-(lipoyl)lysine. Reaction R07618 (lpdA), as in step 3 of reaction sequence 13.

## Reaction sequence 39
1) Phosphatidate <=> CDP-diacylglycerol. CTP + Phosphatidate <=> Diphosphate + CDP-diacylglycerol (R01799, EC 2.7.7.41). Catalysed by phosphatidate cytidylyltransferase: FSB84_05385.
2) CDP-diacylglycerol <=> Phosphatidylserine. CDP-diacylglycerol + L-Serine <=> CMP + Phosphatidylserine (R01800, EC 2.7.8.8). Catalysed by CDP-diacylglycerol---serine O-phosphatidyltransferase: FSB84_11415.
3) Phosphatidylserine <=> Phosphatidylethanolamine. Phosphatidylserine <=> Phosphatidylethanolamine + CO2 (R02055, EC 4.1.1.65). Catalysed by phosphatidylserine decarboxylase: FSB84_05380.

## Reaction sequence 40
1) D-Fructose 6-phosphate <=> D-Mannose 6-phosphate. D-Mannose 6-phosphate <=> D-Fructose 6-phosphate (R00772, EC 5.3.1.8). Catalysed by mannose-6-phosphate isomerase: manA (FSB84_18290).
2) D-Mannose 6-phosphate <=> D-Mannose 1-phosphate (R01818, EC 5.4.2.8). Catalysed by phosphomannomutase: glmM (FSB84_28470).
3) D-Mannose 1-phosphate <=> GDP-mannose. GTP + D-Mannose 1-phosphate <=> Diphosphate + GDP-mannose (R00885, EC 2.7.7.13). Catalysed by mannose-1-phosphate guanylyltransferase: FSB84_06870.

## Reaction sequence 41
1) L-Serine <=> O-Acetyl-L-serine. L-Serine + Acetyl-CoA <=> O-Acetyl-L-serine + CoA (R00586, EC 2.3.1.30). Catalysed by serine O-acetyltransferase: FSB84_03630.
2) O-Acetyl-L-serine + Hydrogen sulfide <=> L-Cysteine. O-Acetyl-L-serine + Hydrogen sulfide <=> L-Cysteine + Acetate (R00897, EC 2.5.1.47). Catalysed by cysteine synthase: FSB84_02650.

## Reaction sequence 42 (genes listed for only part of it)
1) Acetyl-CoA <=> Pyruvate. Reaction R01196 (FSB84_05045, FSB84_05765), as in the alternative to steps 1-3 of reaction sequence 38.
2) Pyruvate <=> Phosphoenolpyruvate. ATP + Pyruvate + H2O <=> AMP + Phosphoenolpyruvate + Orthophosphate (R00199, EC 2.7.9.2). Catalysed by pyruvate, water dikinase: ppsA (FSB84_30010).
3) Phosphoenolpyruvate <=> Oxaloacetate. Orthophosphate + Oxaloacetate <=> H2O + Phosphoenolpyruvate + CO2 (R00345, EC 4.1.1.31). Catalysed by phosphoenolpyruvate carboxylase: FSB84_01560.
4) Oxaloacetate <=> (S)-Malate. Reaction R00342 (mdh), as in step 7 of reaction sequence 13.
5) (S)-Malate <=> Fumarate. Reaction R01082 (fumC), as in step 6 of reaction sequence 13.
6) Fumarate <=> Succinate. Reaction R02164 (FSB84_19325, FSB84_19330), as in step 5 of reaction sequence 13.
7) Succinate <=> Succinyl-CoA. Reaction R00405 (sucD, sucC), as in step 4 of reaction sequence 13.
8) Succinyl-CoA <=> 2-Oxoglutarate. Reaction R01197 (FSB84_05045, FSB84_05765), as in the alternative to steps 1-2 of reaction sequence 13.
9) 2-Oxoglutarate <=> Isocitrate. Reaction R00267 (FSB84_04130, FSB84_13715), as in step 3 of reaction sequence 12.
10) Isocitrate <=> cis-Aconitate. Reaction R01900 (FSB84_13620), as in step 2 of reaction sequence 12.
11) cis-Aconitate <=> Citrate. Reaction R01325 (FSB84_13620), as in step 2 of reaction sequence 12.
12) Citrate <=> (3S)-Citryl-CoA. Reaction R01322. No gene is listed for this step.
13) (3S)-Citryl-CoA <=> Oxaloacetate + Acetyl-CoA. Reaction R00354. No gene is listed for this step.

## Reaction sequence 43 (genes listed for only part of it)
1) UDP-N-acetyl-alpha-D-glucosamine <=> UDP-3-O-(3-hydroxytetradecanoyl)-N-acetylglucosamine. (3R)-3-Hydroxytetradecanoyl-[acyl-carrier protein] + UDP-N-acetyl-alpha-D-glucosamine <=> Acyl-carrier protein + UDP-3-O-(3-hydroxytetradecanoyl)-N-acetylglucosamine (R04567, EC 2.3.1.129). Catalysed by UDP-N-acetylglucosamine acyltransferase: lpxA (FSB84_09930).
2) UDP-3-O-(3-hydroxytetradecanoyl)-N-acetylglucosamine <=> UDP-3-O-(3-hydroxytetradecanoyl)-D-glucosamine. UDP-3-O-(3-hydroxytetradecanoyl)-N-acetylglucosamine + H2O <=> UDP-3-O-(3-hydroxytetradecanoyl)-D-glucosamine + Acetate (R04587, EC 3.5.1.108). Catalysed by UDP-3-O-[3-hydroxymyristoyl] N-acetylglucosamine deacetylase / 3-hydroxyacyl-[acyl-carrier-protein] dehydratase: FSB84_09935.
3) UDP-3-O-(3-hydroxytetradecanoyl)-D-glucosamine <=> UDP-2,3-bis(3-hydroxytetradecanoyl)glucosamine. UDP-3-O-(3-hydroxytetradecanoyl)-D-glucosamine + (3R)-3-Hydroxytetradecanoyl-[acyl-carrier protein] <=> UDP-2,3-bis(3-hydroxytetradecanoyl)glucosamine + Acyl-carrier protein (R04550, EC 2.3.1.191). Catalysed by UDP-3-O-[3-hydroxymyristoyl] glucosamine N-acyltransferase: FSB84_05320, lpxD (FSB84_09940).
4) UDP-2,3-bis(3-hydroxytetradecanoyl)glucosamine <=> Lipid X. UDP-2,3-bis(3-hydroxytetradecanoyl)glucosamine + H2O <=> UMP + Lipid X (R04549, EC 3.6.1.54). Catalysed by UDP-2,3-diacylglucosamine hydrolase: FSB84_08970.
5) UDP-2,3-bis(3-hydroxytetradecanoyl)glucosamine + Lipid X <=> Lipid A disaccharide. UDP-2,3-bis(3-hydroxytetradecanoyl)glucosamine + Lipid X <=> UDP + Lipid A disaccharide (R04606, EC 2.4.1.182). Catalysed by lipid-A-disaccharide synthase: FSB84_02230.
6) Lipid A disaccharide <=> 2,3,2'3'-Tetrakis(3-hydroxytetradecanoyl)-D-glucosaminyl-1,6-beta-D-glucosamine 1,4'-bisphosphate. ATP + Lipid A disaccharide <=> ADP + 2,3,2'3'-Tetrakis(3-hydroxytetradecanoyl)-D-glucosaminyl-1,6-beta-D-glucosamine 1,4'-bisphosphate (R04657, EC 2.7.1.130). Catalysed by tetraacyldisaccharide 4'-kinase: lpxK (FSB84_19465).
7) 2,3,2'3'-Tetrakis(3-hydroxytetradecanoyl)-D-glucosaminyl-1,6-beta-D-glucosamine 1,4'-bisphosphate <=> 3-Deoxy-D-manno-octulosonyl-lipid IV(A). 2,3,2'3'-Tetrakis(3-hydroxytetradecanoyl)-D-glucosaminyl-1,6-beta-D-glucosamine 1,4'-bisphosphate + CMP-3-deoxy-D-manno-octulosonate <=> 3-Deoxy-D-manno-octulosonyl-lipid IV(A) + CMP (R04658, EC 2.4.99.12). Catalysed by 3-deoxy-D-manno-octulosonic-acid transferase: FSB84_00950.
8) 3-Deoxy-D-manno-octulosonyl-lipid IV(A) <=> KDO2-lipid IVA. 3-Deoxy-D-manno-octulosonyl-lipid IV(A) + CMP-3-deoxy-D-manno-octulosonate <=> KDO2-lipid IVA + CMP (R05074, EC 2.4.99.13). Catalysed by 3-deoxy-D-manno-octulosonic-acid transferase: FSB84_00950.
9) KDO2-lipid IVA <=> Lauroyl-KDO2-lipid IV(A). Dodecanoyl-[acyl-carrier protein] + KDO2-lipid IVA <=> Lauroyl-KDO2-lipid IV(A) + Acyl-carrier protein (R05146, EC 2.3.1.241). Catalysed by Kdo2-lipid IVA lauroyltransferase/acyltransferase: FSB84_02130, FSB84_05235.
10) Lauroyl-KDO2-lipid IV(A) <=> KDO2-lipid A. Reaction R05075. No gene is listed for this step.

## Reaction sequence 44 (genes listed for only part of it)
1) L-Aspartate <=> 4-Phospho-L-aspartate. Reaction R00480 (FSB84_25910, thrA), as in step 1 of reaction sequence 7.
2) 4-Phospho-L-aspartate <=> L-Aspartate 4-semialdehyde. Reaction R02291 (FSB84_08050), as in step 2 of reaction sequence 7.
3) L-Aspartate 4-semialdehyde <=> (2S,4S)-4-Hydroxy-2,3,4,5-tetrahydrodipicolinate. Reaction R10147 (FSB84_00260), as in step 3 of reaction sequence 10.
4) (2S,4S)-4-Hydroxy-2,3,4,5-tetrahydrodipicolinate <=> 2,3,4,5-Tetrahydrodipicolinate. Reaction R04198 (dapB), as in step 4 of reaction sequence 10. Alternatively: Reaction R04199 (dapB), as in step 4 of reaction sequence 10.
5) 2,3,4,5-Tetrahydrodipicolinate <=> N-Succinyl-2-L-amino-6-oxoheptanedioate. Succinyl-CoA + 2,3,4,5-Tetrahydrodipicolinate + H2O <=> CoA + N-Succinyl-2-L-amino-6-oxoheptanedioate (R04365, EC 2.3.1.117). Catalysed by 2,3,4,5-tetrahydropyridine-2,6-dicarboxylate N-succinyltransferase: FSB84_15310.
6) N-Succinyl-2-L-amino-6-oxoheptanedioate <=> N-Succinyl-LL-2,6-diaminoheptanedioate. N-Succinyl-LL-2,6-diaminoheptanedioate + 2-Oxoglutarate <=> N-Succinyl-2-L-amino-6-oxoheptanedioate + L-Glutamate (R04475, EC 2.6.1.17). Catalysed by acetylornithine/N-succinyldiaminopimelate aminotransferase: FSB84_09390.
7) N-Succinyl-LL-2,6-diaminoheptanedioate <=> LL-2,6-Diaminoheptanedioate. Reaction R02734. No gene is listed for this step.
8) LL-2,6-Diaminoheptanedioate <=> meso-2,6-Diaminoheptanedioate. Reaction R02735 (FSB84_15720), as in step 6 of reaction sequence 10.
9) meso-2,6-Diaminoheptanedioate <=> L-Lysine. Reaction R00451 (lysA), as in step 7 of reaction sequence 10.

## Reaction sequence 45 (genes listed for only part of it)
1) GTP <=> 2,5-Diamino-6-(5-phospho-D-ribosylamino)pyrimidin-4(3H)-one. GTP + 4 H2O <=> Formate + 2,5-Diamino-6-(5-phospho-D-ribosylamino)pyrimidin-4(3H)-one + 2 Orthophosphate (R00425, EC 3.5.4.25). Catalysed by 3,4-dihydroxy 2-butanone 4-phosphate synthase / GTP cyclohydrolase II: FSB84_18185.
2) 2,5-Diamino-6-(5-phospho-D-ribosylamino)pyrimidin-4(3H)-one <=> 5-Amino-6-(5'-phosphoribosylamino)uracil. 2,5-Diamino-6-(5-phospho-D-ribosylamino)pyrimidin-4(3H)-one + H2O <=> 5-Amino-6-(5'-phosphoribosylamino)uracil + Ammonia (R03459, EC 3.5.4.26). Catalysed by diaminohydroxyphosphoribosylaminopyrimidine deaminase / 5-amino-6-(5-phosphoribosylamino)uracil reductase: ribD (FSB84_29065).
3) 5-Amino-6-(5'-phosphoribosylamino)uracil <=> 5-Amino-6-(5'-phospho-D-ribitylamino)uracil. 5-Amino-6-(5'-phospho-D-ribitylamino)uracil + NADP+ <=> 5-Amino-6-(5'-phosphoribosylamino)uracil + NADPH + H+ (R03458, EC 1.1.1.193). Catalysed by diaminohydroxyphosphoribosylaminopyrimidine deaminase / 5-amino-6-(5-phosphoribosylamino)uracil reductase: ribD.
4) 5-Amino-6-(5'-phospho-D-ribitylamino)uracil <=> 5-Amino-6-(1-D-ribitylamino)uracil. Reaction R07280. No gene is listed for this step.
5) New starting compound: D-Ribulose 5-phosphate <=> L-3,4-Dihydroxybutan-2-one 4-phosphate. D-Ribulose 5-phosphate <=> L-3,4-Dihydroxybutan-2-one 4-phosphate + Formate (R07281, EC 4.1.99.12). Catalysed by 3,4-dihydroxy 2-butanone 4-phosphate synthase / GTP cyclohydrolase II: FSB84_18185.
6) 5-Amino-6-(1-D-ribitylamino)uracil + L-3,4-Dihydroxybutan-2-one 4-phosphate <=> 6,7-Dimethyl-8-(D-ribityl)lumazine. 5-Amino-6-(1-D-ribitylamino)uracil + L-3,4-Dihydroxybutan-2-one 4-phosphate <=> 6,7-Dimethyl-8-(D-ribityl)lumazine + 2 H2O + Orthophosphate (R04457, EC 2.5.1.78). Catalysed by 6,7-dimethyl-8-ribityllumazine synthase: FSB84_23760.
7) 6,7-Dimethyl-8-(D-ribityl)lumazine <=> Riboflavin. 2 6,7-Dimethyl-8-(D-ribityl)lumazine <=> Riboflavin + 5-Amino-6-(1-D-ribitylamino)uracil (R00066, EC 2.5.1.9). Catalysed by riboflavin synthase: FSB84_00400.
8) Riboflavin <=> FMN. ATP + Riboflavin <=> ADP + FMN (R00549, EC 2.7.1.26). Catalysed by riboflavin kinase / FMN adenylyltransferase: FSB84_19375.
9) FMN <=> FAD. ATP + FMN <=> Diphosphate + FAD (R00161, EC 2.7.7.2). Catalysed by riboflavin kinase / FMN adenylyltransferase: FSB84_19375.

## Reaction sequence 46 (genes listed for only part of it)
1) 5-Phospho-alpha-D-ribose 1-diphosphate <=> 1-(5-Phospho-D-ribosyl)-ATP. 1-(5-Phospho-D-ribosyl)-ATP + Diphosphate <=> ATP + 5-Phospho-alpha-D-ribose 1-diphosphate (R01071, EC 2.4.2.17). Catalysed by ATP phosphoribosyltransferase: FSB84_28130.
2) 1-(5-Phospho-D-ribosyl)-ATP <=> Phosphoribosyl-AMP. 1-(5-Phospho-D-ribosyl)-ATP + H2O <=> Phosphoribosyl-AMP + Diphosphate (R04035, EC 3.6.1.31). Catalysed by phosphoribosyl-AMP cyclohydrolase / phosphoribosyl-ATP pyrophosphohydrolase: FSB84_28045.
3) Phosphoribosyl-AMP <=> 5-(5-Phospho-D-ribosylaminoformimino)-1-(5-phosphoribosyl)-imidazole-4-carboxamide. Phosphoribosyl-AMP + H2O <=> 5-(5-Phospho-D-ribosylaminoformimino)-1-(5-phosphoribosyl)-imidazole-4-carboxamide (R04037, EC 3.5.4.19). Catalysed by phosphoribosyl-AMP cyclohydrolase / phosphoribosyl-ATP pyrophosphohydrolase: FSB84_28045.
4) 5-(5-Phospho-D-ribosylaminoformimino)-1-(5-phosphoribosyl)-imidazole-4-carboxamide <=> N-(5'-Phospho-D-1'-ribulosylformimino)-5-amino-1-(5''-phospho-D-ribosyl)-4-imidazolecarboxamide (R04640, EC 5.3.1.16). Catalysed by phosphoribosylformimino-5-aminoimidazole carboxamide ribotide isomerase: hisA (FSB84_28055).
5) N-(5'-Phospho-D-1'-ribulosylformimino)-5-amino-1-(5''-phospho-D-ribosyl)-4-imidazolecarboxamide <=> D-erythro-1-(Imidazol-4-yl)glycerol 3-phosphate. N-(5'-Phospho-D-1'-ribulosylformimino)-5-amino-1-(5''-phospho-D-ribosyl)-4-imidazolecarboxamide + L-Glutamine <=> D-erythro-1-(Imidazol-4-yl)glycerol 3-phosphate + 1-(5'-Phosphoribosyl)-5-amino-4-imidazolecarboxamide + L-Glutamate (R04558, EC 4.3.2.10). Catalysed by imidazole glycerol-phosphate synthase subunit HisF: hisF (FSB84_28050); imidazole glycerol-phosphate synthase subunit HisH: hisH (FSB84_28060).
6) D-erythro-1-(Imidazol-4-yl)glycerol 3-phosphate <=> 3-(Imidazol-4-yl)-2-oxopropyl phosphate. D-erythro-1-(Imidazol-4-yl)glycerol 3-phosphate <=> 3-(Imidazol-4-yl)-2-oxopropyl phosphate + H2O (R03457, EC 4.2.1.19). Catalysed by imidazoleglycerol-phosphate dehydratase / histidinol-phosphatase: hisB (FSB84_28105).
7) 3-(Imidazol-4-yl)-2-oxopropyl phosphate <=> L-Histidinol phosphate. L-Histidinol phosphate + 2-Oxoglutarate <=> 3-(Imidazol-4-yl)-2-oxopropyl phosphate + L-Glutamate (R03243, EC 2.6.1.9). Catalysed by histidinol-phosphate aminotransferase: FSB84_24940, hisC (FSB84_28120).
8) L-Histidinol phosphate <=> L-Histidinol. L-Histidinol phosphate + H2O <=> L-Histidinol + Orthophosphate (R03013, EC 3.1.3.15). Catalysed by imidazoleglycerol-phosphate dehydratase / histidinol-phosphatase: hisB.
9) L-Histidinol <=> L-Histidinal. Reaction R03012. No gene is listed for this step.
10) L-Histidinal <=> L-Histidine. Reaction R01163. No gene is listed for this step.

## Reaction sequence 47 (genes listed for only part of it)
1) Cob(II)yrinate a,c diamide <=> Adenosyl cobyrinate a,c diamide. 2 ATP + 2 Cob(II)yrinate a,c diamide + [Reduced NADPH---hemoprotein reductase] <=> 2 Triphosphate + 2 Adenosyl cobyrinate a,c diamide + [Oxidized NADPH---hemoprotein reductase] (R12184, EC 2.5.1.17). Catalysed by cob(I)alamin adenosyltransferase: FSB84_11365.
2) Adenosyl cobyrinate a,c diamide <=> Adenosyl cobyrinate hexaamide. Reaction R05225. No gene is listed for this step.
3) Adenosyl cobyrinate hexaamide <=> Adenosyl cobinamide. Reaction R07302. No gene is listed for this step.
4) Adenosyl cobinamide <=> Adenosyl cobinamide phosphate. Adenosyl cobinamide + ATP <=> Adenosyl cobinamide phosphate + ADP (R05221, EC 2.7.1.156). Catalysed by adenosylcobinamide kinase / adenosylcobinamide-phosphate guanylyltransferase: FSB84_04270. Alternatively: Adenosyl cobinamide + GTP <=> Adenosyl cobinamide phosphate + GDP (R06558, EC 2.7.1.156). Catalysed by adenosylcobinamide kinase / adenosylcobinamide-phosphate guanylyltransferase: FSB84_04270.
5) Adenosyl cobinamide phosphate <=> Adenosine-GDP-cobinamide. Adenosyl cobinamide phosphate + GTP <=> Adenosine-GDP-cobinamide + Diphosphate (R05222, EC 2.7.7.62). Catalysed by adenosylcobinamide kinase / adenosylcobinamide-phosphate guanylyltransferase: FSB84_04270.
6) New starting compound: Dimethylbenzimidazole <=> N1-(5-Phospho-alpha-D-ribosyl)-5,6-dimethylbenzimidazole. Nicotinate D-ribonucleotide + Dimethylbenzimidazole <=> Nicotinate + N1-(5-Phospho-alpha-D-ribosyl)-5,6-dimethylbenzimidazole + H+ (R04148, EC 2.4.2.21). Catalysed by nicotinate-nucleotide--dimethylbenzimidazole phosphoribosyltransferase: cobT (FSB84_04280).
7) N1-(5-Phospho-alpha-D-ribosyl)-5,6-dimethylbenzimidazole <=> alpha-Ribazole. N1-(5-Phospho-alpha-D-ribosyl)-5,6-dimethylbenzimidazole + H2O <=> alpha-Ribazole + Orthophosphate (R04594, EC 3.1.3.73). Catalysed by alpha-ribazole phosphatase: FSB84_04290.
8) Adenosine-GDP-cobinamide + alpha-Ribazole <=> Cobamide coenzyme. Cobamide coenzyme + GMP <=> Adenosine-GDP-cobinamide + alpha-Ribazole (R05223, EC 2.7.8.26). Catalysed by adenosylcobinamide-GDP ribazoletransferase: FSB84_04285.

## Reaction sequence 48 (genes listed for only part of it)
1) GTP <=> Formamidopyrimidine nucleoside triphosphate. Reaction R00428 (folE), as in step 1 of reaction sequence 2.
2) Formamidopyrimidine nucleoside triphosphate <=> 2,5-Diaminopyrimidine nucleoside triphosphate. Reaction R05046 (folE), as in step 2 of reaction sequence 2.
3) 2,5-Diaminopyrimidine nucleoside triphosphate <=> 2,5-Diamino-6-(5'-triphosphoryl-3',4'-trihydroxy-2'-oxopentyl)-amino-4-oxopyrimidine. Reaction R05048 (folE), as in step 3 of reaction sequence 2.
4) 2,5-Diamino-6-(5'-triphosphoryl-3',4'-trihydroxy-2'-oxopentyl)-amino-4-oxopyrimidine <=> 7,8-Dihydroneopterin 3'-triphosphate. Reaction R04639 (folE), as in step 4 of reaction sequence 2.
5) 7,8-Dihydroneopterin 3'-triphosphate <=> 6-Carboxy-5,6,7,8-tetrahydropterin. 7,8-Dihydroneopterin 3'-triphosphate + H2O <=> 6-Carboxy-5,6,7,8-tetrahydropterin + Acetaldehyde + Triphosphate (R09959, EC 4.1.2.50). Catalysed by 6-pyruvoyltetrahydropterin/6-carboxytetrahydropterin synthase: FSB84_01770, FSB84_01775, queD (FSB84_13985).
6) 6-Carboxy-5,6,7,8-tetrahydropterin <=> 7-Carboxy-7-carbaguanine. 6-Carboxy-5,6,7,8-tetrahydropterin <=> 7-Carboxy-7-carbaguanine + Ammonia (R10002, EC 4.3.99.3). Catalysed by 7-carboxy-7-deazaguanine synthase: FSB84_01680.
7) 7-Carboxy-7-carbaguanine <=> 7-Cyano-7-carbaguanine. Reaction R09978. No gene is listed for this step.
8) 7-Cyano-7-carbaguanine <=> 7-Aminomethyl-7-carbaguanine. 7-Aminomethyl-7-carbaguanine + 2 NADP+ <=> 7-Cyano-7-carbaguanine + 2 NADPH + 2 H+ (R07605, EC 1.7.1.13). Catalysed by 7-cyano-7-deazaguanine reductase: queF (FSB84_01475).

## Reaction sequence 49
1) L-Glutamine <=> Carbamoyl phosphate. 2 ATP + L-Glutamine + HCO3- + H2O <=> 2 ADP + Orthophosphate + L-Glutamate + Carbamoyl phosphate (R00575, EC 6.3.5.5). Catalysed by carbamoyl-phosphate synthase large subunit: carB (FSB84_08895); carbamoyl-phosphate synthase small subunit: carA (FSB84_28565).
2) Carbamoyl phosphate <=> N-Carbamoyl-L-aspartate. Carbamoyl phosphate + L-Aspartate <=> Orthophosphate + N-Carbamoyl-L-aspartate (R01397, EC 2.1.3.2). Catalysed by aspartate carbamoyltransferase catalytic subunit: FSB84_26305.
3) N-Carbamoyl-L-aspartate <=> (S)-Dihydroorotate. (S)-Dihydroorotate + H2O <=> N-Carbamoyl-L-aspartate (R01993, EC 3.5.2.3). Catalysed by dihydroorotase: FSB84_11090, FSB84_23240.
4) (S)-Dihydroorotate <=> Orotate. (S)-Dihydroorotate + Quinone <=> Orotate + Hydroquinone (R01868, EC 1.3.5.2). Catalysed by dihydroorotate dehydrogenase: FSB84_10960.
5) Orotate + 5-Phospho-alpha-D-ribose 1-diphosphate <=> Orotidine 5'-phosphate. Orotidine 5'-phosphate + Diphosphate <=> Orotate + 5-Phospho-alpha-D-ribose 1-diphosphate (R01870, EC 2.4.2.10). Catalysed by orotate phosphoribosyltransferase: FSB84_26285.
6) Orotidine 5'-phosphate <=> UMP. Orotidine 5'-phosphate <=> UMP + CO2 (R00965, EC 4.1.1.23). Catalysed by orotidine-5'-phosphate decarboxylase: pyrF (FSB84_28975).

## Reaction sequence 50 (genes listed for only part of it)
1) Malonyl-[acyl-carrier protein] <=> Malonyl-[acp] methyl ester. Reaction R09543. No gene is listed for this step.
2) Malonyl-[acp] methyl ester <=> 3-Ketoglutaryl-[acp] methyl ester. Malonyl-[acp] methyl ester + Malonyl-[acyl-carrier protein] <=> 3-Ketoglutaryl-[acp] methyl ester + CO2 + Acyl-carrier protein (R10115, EC 2.3.1.179). Catalysed by 3-oxoacyl-[acyl-carrier-protein] synthase II: fabF.
3) 3-Ketoglutaryl-[acp] methyl ester <=> 3-Hydroxyglutaryl-[acp] methyl ester. 3-Ketoglutaryl-[acp] methyl ester + NADPH + H+ <=> 3-Hydroxyglutaryl-[acp] methyl ester + NADP+ (R10116, EC 1.1.1.100). Catalysed by 3-oxoacyl-[acyl-carrier protein] reductase: fabG, FSB84_10135, FSB84_10145, FSB84_17750, FSB84_21295, FSB84_29000.
4) 3-Hydroxyglutaryl-[acp] methyl ester <=> Enoylglutaryl-[acp] methyl ester. Reaction R10117. No gene is listed for this step.
5) Enoylglutaryl-[acp] methyl ester <=> Glutaryl-[acp] methyl ester. Enoylglutaryl-[acp] methyl ester + NADPH + H+ <=> Glutaryl-[acp] methyl ester + NADP+ (R10118, EC 1.3.1.10). Catalysed by enoyl-[acyl-carrier protein] reductase I: FSB84_11350.
6) Glutaryl-[acp] methyl ester <=> 3-Ketopimeloyl-[acp] methyl ester. Glutaryl-[acp] methyl ester + Malonyl-[acyl-carrier protein] <=> 3-Ketopimeloyl-[acp] methyl ester + CO2 + Acyl-carrier protein (R10119, EC 2.3.1.179). Catalysed by 3-oxoacyl-[acyl-carrier-protein] synthase II: fabF.
7) 3-Ketopimeloyl-[acp] methyl ester <=> 3-Hydroxypimeloyl-[acp] methyl ester. 3-Ketopimeloyl-[acp] methyl ester + NADPH + H+ <=> 3-Hydroxypimeloyl-[acp] methyl ester + NADP+ (R10120, EC 1.1.1.100). Catalysed by 3-oxoacyl-[acyl-carrier protein] reductase: fabG, FSB84_10135, FSB84_10145, FSB84_17750, FSB84_21295, FSB84_29000.
8) 3-Hydroxypimeloyl-[acp] methyl ester <=> Enoylpimeloyl-[acp] methyl ester. Reaction R10121. No gene is listed for this step.
9) Enoylpimeloyl-[acp] methyl ester <=> Pimeloyl-[acyl-carrier protein] methyl ester. Enoylpimeloyl-[acp] methyl ester + NADPH + H+ <=> Pimeloyl-[acyl-carrier protein] methyl ester + NADP+ (R10122, EC 1.3.1.10). Catalysed by enoyl-[acyl-carrier protein] reductase I: FSB84_11350.
10) Pimeloyl-[acyl-carrier protein] methyl ester <=> Pimeloyl-[acyl-carrier protein]. Reaction R09725. No gene is listed for this step.

## Reaction sequence 51 (genes listed for only part of it)
1) L-Glutamate <=> N-Acetyl-L-glutamate. Reaction R00259. No gene is listed for this step.
2) N-Acetyl-L-glutamate <=> N-Acetyl-L-glutamate 5-phosphate. ATP + N-Acetyl-L-glutamate <=> ADP + N-Acetyl-L-glutamate 5-phosphate (R02649, EC 2.7.2.8). Catalysed by acetylglutamate kinase: argB (FSB84_09380).
3) N-Acetyl-L-glutamate 5-phosphate <=> N-Acetyl-L-glutamate 5-semialdehyde. N-Acetyl-L-glutamate 5-semialdehyde + Orthophosphate + NADP+ <=> N-Acetyl-L-glutamate 5-phosphate + NADPH + H+ (R03443, EC 1.2.1.38). Catalysed by N-acetyl-gamma-glutamyl-phosphate reductase: FSB84_09395.
4) N-Acetyl-L-glutamate 5-semialdehyde <=> N-Acetylornithine. N-Acetylornithine + 2-Oxoglutarate <=> N-Acetyl-L-glutamate 5-semialdehyde + L-Glutamate (R02283, EC 2.6.1.11). Catalysed by acetylornithine/N-succinyldiaminopimelate aminotransferase: FSB84_09390.
5) N-Acetylornithine + Carbamoyl phosphate <=> N-Acetyl-L-citrulline. Reaction R07245. No gene is listed for this step.
6) N-Acetyl-L-citrulline <=> L-Citrulline. N-Acetyl-L-citrulline + H2O <=> Acetate + L-Citrulline (R09107, EC 3.5.1.16). Catalysed by acetylornithine deacetylase: FSB84_09375.
7) L-Citrulline + L-Aspartate <=> N-(L-Arginino)succinate. ATP + L-Citrulline + L-Aspartate <=> AMP + Diphosphate + N-(L-Arginino)succinate (R01954, EC 6.3.4.5). Catalysed by argininosuccinate synthase: argG (FSB84_09400).
8) N-(L-Arginino)succinate <=> L-Arginine + Fumarate. N-(L-Arginino)succinate <=> Fumarate + L-Arginine (R01086, EC 4.3.2.1). Catalysed by argininosuccinate lyase: argH (FSB84_09370).

## Reaction sequence 52 (genes listed for only part of it)
1) L-Tryptophan <=> L-Formylkynurenine. L-Tryptophan + Oxygen <=> L-Formylkynurenine (R00678, EC 1.13.11.11). Catalysed by tryptophan 2,3-dioxygenase: FSB84_04100.
2) L-Formylkynurenine <=> L-Kynurenine. Reaction R01959. No gene is listed for this step.
3) L-Kynurenine <=> 3-Hydroxy-L-kynurenine. L-Kynurenine + Oxygen + NADPH + H+ <=> 3-Hydroxy-L-kynurenine + NADP+ + H2O (R01960, EC 1.14.13.9). Catalysed by kynurenine 3-monooxygenase: FSB84_28980.
4) 3-Hydroxy-L-kynurenine <=> 3-Hydroxyanthranilate. Reaction R02668. No gene is listed for this step.
5) 3-Hydroxyanthranilate <=> 2-Amino-3-carboxymuconate semialdehyde. 3-Hydroxyanthranilate + Oxygen <=> 2-Amino-3-carboxymuconate semialdehyde (R02665, EC 1.13.11.6). Catalysed by 3-hydroxyanthranilate 3,4-dioxygenase: FSB84_29005.
6) 2-Amino-3-carboxymuconate semialdehyde <=> Quinolinate. Quinolinate + H2O <=> 2-Amino-3-carboxymuconate semialdehyde (R04293). Non-enzymatic.
7) Quinolinate <=> Nicotinate D-ribonucleotide. Reaction R03348 (nadC), as in step 3 of reaction sequence 19.
8) Nicotinate D-ribonucleotide <=> Deamino-NAD+. Reaction R03005 (FSB84_06700, FSB84_08440), as in step 4 of reaction sequence 19.
9) Deamino-NAD+ <=> NAD+. Reaction R00257 (FSB84_09480), as in step 5 of reaction sequence 19.

## Reaction sequence 53 (genes listed for only part of it)
1) Oxaloacetate + Propanoyl-CoA <=> 2-Methylcitrate. Reaction R00931. No gene is listed for this step.
2) 2-Methylcitrate <=> 2-Methyl-trans-aconitate. Reaction R11263. No gene is listed for this step.
3) 2-Methyl-trans-aconitate <=> (Z)-But-2-ene-1,2,3-tricarboxylate. Reaction R11264. No gene is listed for this step.
4) (Z)-But-2-ene-1,2,3-tricarboxylate <=> (2S,3R)-3-Hydroxybutane-1,2,3-tricarboxylate. (2S,3R)-3-Hydroxybutane-1,2,3-tricarboxylate <=> (Z)-But-2-ene-1,2,3-tricarboxylate + H2O (R04425, EC 4.2.1.99). Catalysed by aconitate hydratase A / 2-methylisocitrate dehydratase: FSB84_13620.
5) (2S,3R)-3-Hydroxybutane-1,2,3-tricarboxylate <=> Succinate. (2S,3R)-3-Hydroxybutane-1,2,3-tricarboxylate <=> Pyruvate + Succinate (R00409, EC 4.1.3.30). Catalysed by isocitrate/methylisocitrate lyase: aceA.
6) Succinate <=> Fumarate. Reaction R02164 (FSB84_19325, FSB84_19330), as in step 5 of reaction sequence 13.
7) Fumarate <=> (S)-Malate. Reaction R01082 (fumC), as in step 6 of reaction sequence 13.
8) (S)-Malate <=> Oxaloacetate. Reaction R00342 (mdh), as in step 7 of reaction sequence 13. Alternatively: Reaction R00361 (mqo), as in step 7 of reaction sequence 13.

## Reaction sequence 54 (genes listed for only part of it)
1) Phosphoenolpyruvate + D-Erythrose 4-phosphate <=> 2-Dehydro-3-deoxy-D-arabino-heptonate 7-phosphate. Reaction R01826. No gene is listed for this step.
2) 2-Dehydro-3-deoxy-D-arabino-heptonate 7-phosphate <=> 3-Dehydroquinate. 2-Dehydro-3-deoxy-D-arabino-heptonate 7-phosphate <=> 3-Dehydroquinate + Orthophosphate (R03083, EC 4.2.3.4). Catalysed by 3-dehydroquinate synthase: aroB (FSB84_28770).
3) 3-Dehydroquinate <=> 3-Dehydroshikimate. 3-Dehydroquinate <=> 3-Dehydroshikimate + H2O (R03084, EC 4.2.1.10). Catalysed by 3-dehydroquinate dehydratase II: aroQ (FSB84_28555).
4) 3-Dehydroshikimate <=> Shikimate. Reaction R02413. No gene is listed for this step.
5) Shikimate <=> Shikimate 3-phosphate. ATP + Shikimate <=> ADP + Shikimate 3-phosphate (R02412, EC 2.7.1.71). Catalysed by shikimate kinase: FSB84_28950.
6) Shikimate 3-phosphate <=> 5-O-(1-Carboxyvinyl)-3-phosphoshikimate. Phosphoenolpyruvate + Shikimate 3-phosphate <=> Orthophosphate + 5-O-(1-Carboxyvinyl)-3-phosphoshikimate (R03460, EC 2.5.1.19). Catalysed by 3-phosphoshikimate 1-carboxyvinyltransferase: aroA (FSB84_28765).
7) 5-O-(1-Carboxyvinyl)-3-phosphoshikimate <=> Chorismate. 5-O-(1-Carboxyvinyl)-3-phosphoshikimate <=> Chorismate + Orthophosphate (R01714, EC 4.2.3.5). Catalysed by chorismate synthase: FSB84_28760.

## Reaction sequence 55 (genes listed for only part of it)
1) L-Tryptophan <=> L-Formylkynurenine. Reaction R00678 (FSB84_04100), as in step 1 of reaction sequence 52.
2) L-Formylkynurenine <=> L-Kynurenine. Reaction R01959. No gene is listed for this step.
3) L-Kynurenine <=> 3-Hydroxy-L-kynurenine. Reaction R01960 (FSB84_28980), as in step 3 of reaction sequence 52.
4) 3-Hydroxy-L-kynurenine <=> 3-Hydroxyanthranilate. Reaction R02668. No gene is listed for this step.
5) 3-Hydroxyanthranilate <=> 2-Amino-3-carboxymuconate semialdehyde. Reaction R02665 (FSB84_29005), as in step 5 of reaction sequence 52.
6) 2-Amino-3-carboxymuconate semialdehyde <=> 2-Aminomuconate semialdehyde. 2-Amino-3-carboxymuconate semialdehyde <=> 2-Aminomuconate semialdehyde + CO2 (R04323, EC 4.1.1.45). Catalysed by aminocarboxymuconate-semialdehyde decarboxylase: FSB84_29010.
7) 2-Aminomuconate semialdehyde <=> 2-Aminomuconate. 2-Aminomuconate semialdehyde + NAD+ + H2O <=> 2-Aminomuconate + H+ + NADH (R03889, EC 1.2.1.32). Catalysed by aminomuconate-semialdehyde/2-hydroxymuconate-6-semialdehyde dehydrogenase: FSB84_28995.

## Reaction sequence 56
1) IMP <=> Xanthosine 5'-phosphate. IMP + NAD+ + H2O <=> Xanthosine 5'-phosphate + NADH + H+ (R01130, EC 1.1.1.205). Catalysed by IMP dehydrogenase: guaB (FSB84_01695).
2) Xanthosine 5'-phosphate <=> GMP. ATP + Xanthosine 5'-phosphate + Ammonia <=> AMP + Diphosphate + GMP (R01230, EC 6.3.5.2). Catalysed by GMP synthase (glutamine-hydrolysing): guaA (FSB84_01155). Alternatively: ATP + Xanthosine 5'-phosphate + L-Glutamine + H2O <=> AMP + Diphosphate + GMP + L-Glutamate (R01231, EC 6.3.5.2). Catalysed by GMP synthase (glutamine-hydrolysing): guaA.
3) GMP <=> GDP. ATP + GMP <=> ADP + GDP (R00332, EC 2.7.4.8). Catalysed by guanylate kinase: FSB84_05590.

Name of this pathway: Metabolic pathways - Pseudobacter ginsenosidimutans
KEGG pathway pgo01100
